# Cardiolipin Biosynthesis CL(16:0/18:1(9Z)/22:5(7Z,10Z,13Z,16Z,19Z)/18:2(9Z,12Z)) (SMP0206320)

Organism: Homo sapiens
Category: Metabolite Pathway / Metabolic

## Description
Cardiolipin (CL) is an important component of the inner mitochondrial membrane where it constitutes about 20% of the total lipid composition. It is essential for the optimal function of numerous enzymes that are involved in mitochondrial energy metabolism (Wikipedia). Cardiolipin biosynthesis occurs mainly in the mitochondria, but there also exists an alternative synthesis route for CDP-diacylglycerol that takes place in the endoplasmic reticulum. This second route may supplement this pathway. All membrane-localized enzymes are coloured dark green in the image. First, dihydroxyacetone phosphate (or glycerone phosphate) from glycolysis is used by the cytosolic enzyme glycerol-3-phosphate dehydrogenase [NAD(+)] to synthesize sn-glycerol 3-phosphate. Second, the mitochondrial outer membrane enzyme glycerol-3-phosphate acyltransferase esterifies an acyl-group to the sn-1 position of sn-glycerol 3-phosphate to form 1-acyl-sn-glycerol 3-phosphate (lysophosphatidic acid or LPA). Third, the enzyme 1-acyl-sn-glycerol-3-phosphate acyltransferase converts LPA into phosphatidic acid (PA or 1,2-diacyl-sn-glycerol 3-phosphate) by esterifying an acyl-group to the sn-2 position of the glycerol backbone. PA is then transferred to the inner mitochondrial membrane to continue cardiolipin synthesis. Fourth, magnesium-dependent phosphatidate cytidylyltransferase catalyzes the conversion of PA into CDP-diacylglycerol. Fifth, CDP-diacylglycerol--glycerol-3-phosphate 3-phosphatidyltransferase synthesizes phosphatidylglycerophosphate (PGP). Sixth, phosphatidylglycerophosphatase and protein-tyrosine phosphatase dephosphorylates PGP to form phosphatidylglycerol (PG). Last, cardiolipin synthase catalyzes the synthesis of cardiolipin by transferring a phosphatidyl group from a second CDP-diacylglycerol to PG. It requires a divalent metal cation cofactor.

## Reactions among these elements
1. Dihydroxyacetone phosphate + NADH => Glycerol 3-phosphate + NAD; catalyst: Glycerol-3-phosphate dehydrogenase [NAD(+)], cytoplasmic (GPD1)
2. LysoPA(16:0/0:0) + Oleoyl-CoA => PA(16:0/18:1(9Z)) + Coenzyme A; catalyst: 1-Acyl-sn-glycerol-3-phosphate acyltransferase epsilon (AGPAT5)
3. Cytidine triphosphate + PA(16:0/18:1(9Z)) => Pyrophosphate + CDP-DG(16:0/18:1(9Z)); catalyst: Phosphatidate cytidylyltransferase 2 (CDS2)
4. CDP-DG(16:0/18:1(9Z)) + Glycerol 3-phosphate => PGP(16:0/18:1(9Z)) + Cytidine monophosphate; catalyst: CDP-diacylglycerol--glycerol-3-phosphate 3-phosphatidyltransferase, mitochondrial (PGS1)

## Proteins
Glycerol-3-phosphate dehydrogenase [NAD(+)], cytoplasmic (GPD1, P21695); 1-Acyl-sn-glycerol-3-phosphate acyltransferase epsilon (AGPAT5, Q9NUQ2); Phosphatidate cytidylyltransferase 2 (CDS2, O95674); CDP-diacylglycerol--glycerol-3-phosphate 3-phosphatidyltransferase, mitochondrial (PGS1, Q32NB8); Phosphatidylglycerophosphatase and protein-tyrosine phosphatase 1 (PTPMT1, Q8WUK0); Cardiolipin synthase (CRLS1, Q9UJA2); Glycerol-3-phosphate acyltransferase

## Genes in the diagram
GPAM

## Metabolites
CDP-DG(16:0/18:1(9Z)); CDP-DG(22:5(7Z,10Z,13Z,16Z,19Z)/18:2(9Z,12Z)); Coenzyme A; Cytidine monophosphate; Cytidine triphosphate; Dihydroxyacetone phosphate; Glycerol 3-phosphate; Hydrogen Ion; LysoPA(16:0/0:0); NAD; NADH; Oleoyl-CoA; PA(16:0/18:1(9Z)); PG(16:0/16:0); PGP(16:0/18:1(9Z)); Phosphate; Pyrophosphate; Water

## References
PMID 16678169, PMID 21173190, PMID 22409430, PMID 16460752, PMID 24549054, PMID 7772607, PMID 14702039, PMID 17974005